One subsystem of iGC535_Toluene (abzuniga22/gem3), a genome-scale metabolic model of Nitrosomonas europaea: 45 reactions and 14 genes.

- H2O + Two linked disacharide pentapeptide and tripeptide murein units (uncrosslinked, middle of chain) => D-Alanine + Two linked disacharide tetrapeptide and tripeptide murein units (uncrosslinked, middle of chain) in the exit. Murein D,D-carboxypeptidase (murein5p3p) (periplasm) (EC 3.4.16.4), encoded by ALW85_RS07765.
- 2 Undecaprenyl-diphospho-N-acetylmuramoyl-(N-acetylglucosamine)-L-ala-D-glu-meso-2,6-diaminopimeloyl-D-ala-D-ala => 2 H+ + Two linked disacharide pentapeptide murein units (uncrosslinked, middle of chain) + 2 Undecaprenyl diphosphate in the exit. Murein polymerizing transglycosylase, encoded by ALW85_RS12085.
- Two linked disacharide pentapeptide murein units (uncrosslinked, middle of chain) => D-Alanine + Two disacharide linked murein units, pentapeptide crosslinked tetrapeptide (A2pm->D-ala) (middle of chain) in the exit. Murein crosslinking transpeptidase 1A:(A2pm->D-ala) (periplasm), encoded by ALW85_RS10770 or ALW85_RS12085.
- H2O + Two disacharide linked murein units, pentapeptide crosslinked tetrapeptide (A2pm->D-ala) (middle of chain) => D-Alanine + Two disacharide linked murein units, tetrapeptide corsslinked tetrapeptide (A2pm->D-ala) (middle of chain) in the exit. Murein D,D-carboxypeptidase (murein5px4p) (periplasm) (EC 3.4.16.4), encoded by ALW85_RS07765.
- Two linked disacharide pentapeptide murein units (uncrosslinked, middle of chain) => D-Alanyl-D-alanine + Two disacharide linked murein units, pentapeptide corsslinked tripeptide (A2pm->A2pm) (middle of chain) in the exit. Murein crosslinking transpeptidase 1B:(A2pm->A2pm) (periplasm), encoded by ALW85_RS12085.
- H2O + Two linked disacharide pentapeptide murein units (uncrosslinked, middle of chain) => D-Alanine + Two linked disacharide pentapeptide and tetrapeptide murein units (uncrosslinked, middle of chain) in the exit. Murein D,D-carboxypeptidase (murein5p5p) (periplasm) (EC 3.4.16.4), encoded by ALW85_RS07765.
- H2O + Two linked disacharide pentapeptide and tetrapeptide murein units (uncrosslinked, middle of chain) => D-Alanine + Two linked disacharide tetrapeptide murein units (uncrosslinked, middle of chain) in the exit. Murein D,D-carboxypeptidase (murein5p4p) (periplasm) (EC 3.4.16.4), encoded by ALW85_RS07765.
- Two linked disacharide pentapeptide murein units (uncrosslinked, middle of chain) + Undecaprenyl-diphospho-N-acetylmuramoyl-(N-acetylglucosamine)-L-ala-D-glu-meso-2,6-diaminopimeloyl-D-ala-D-ala => H+ + Three linked disacharide pentapeptide murein units (uncrosslinked, middle of chain) + Undecaprenyl diphosphate in the exit. Murein polymerizing transglycosylase 2 (three linked units), encoded by ALW85_RS12085.
- Three linked disacharide pentapeptide murein units (uncrosslinked, middle of chain) => 2 D-Alanine + Three disacharide linked murein units (pentapeptide crosslinked tetrapeptide (A2pm->D-ala) tetrapeptide corsslinked tetrapeptide (A2pm->D-ala)) (middle of chain) in the exit. Murein crosslinking transpeptidase 1A:(A2pm->D-ala) (periplasm), encoded by ALW85_RS12085.
- H2O + Three disacharide linked murein units (pentapeptide crosslinked tetrapeptide (A2pm->D-ala) tetrapeptide corsslinked tetrapeptide (A2pm->D-ala)) (middle of chain) => D-Alanine + Three disacharide linked murein units (tetrapeptide crosslinked tetrapeptide (A2pm->D-ala) & tetrapeptide corsslinked tetrapeptide (A2pm->D-ala)) (middle of chain) in the exit. Murein D,D-carboxypeptidase (murein5px4px4p) (periplasm) (EC 3.4.16.4), encoded by ALW85_RS07765.
- H2O + Undecaprenyl diphosphate => H+ + Phosphate + Undecaprenyl phosphate in the exit. Undecaprenyl-diphosphatase (periplasm), encoded by ALW85_RS00215.
- Undecaprenyl phosphate + UDP-N-acetylmuramoyl-L-alanyl-D-glutamyl-meso-2,6-diaminopimeloyl-D-alanyl-D-alanine => Undecaprenyl-diphospho-N-acetylmuramoyl-L-alanyl-D-glutamyl-meso-2,6-diaminopimeloyl-D-alanyl-D-alanine + UMP in the cytosol. Phospho-N-acetylmuramoyl-pentapeptide-transferase (meso-2,6-diaminopimelate) (EC 2.7.8.13), encoded by ALW85_RS05155.
- UDP-N-acetyl-D-glucosamine + Undecaprenyl-diphospho-N-acetylmuramoyl-L-alanyl-D-glutamyl-meso-2,6-diaminopimeloyl-D-alanyl-D-alanine => H+ + Undecaprenyl-diphospho-N-acetylmuramoyl-(N-acetylglucosamine)-L-ala-D-glu-meso-2,6-diaminopimeloyl-D-ala-D-ala + UDP in the cytosol. UDP-N-acetylglucosamine-N-acetylmuramyl-(pentapeptide)pyrophosphoryl-undecaprenol N-acetylglucosamine transferase (EC 2.4.1.227), encoded by ALW85_RS05170.
- D-Glucosamine 1-phosphate <=> D-Glucosamine 6-phosphate in the cytosol. Phosphoglucosamine mutase (EC 5.4.2.10), encoded by ALW85_RS02800.
- Acyl carrier protein + ATP + Tetradecanoate (n-C14:0) => AMP + Myristoyl-ACP (n-C14:0ACP) + Diphosphate in the cytosol. Acyl-[acyl-carrier-protein] synthetase (n-C14:0) (EC 6.2.1.20), encoded by ALW85_RS12630. Reaction included by getModelFromHomology
- Acyl carrier protein + ATP + Tetradecenoate (n-C14:1) => AMP + Diphosphate + Cis-tetradec-7-enoyl-[acyl-carrier protein] (n-C14:1) in the cytosol. Acyl-[acyl-carrier-protein] synthetase  (n-C14:1) (EC 6.2.1.20), encoded by ALW85_RS12630. Reaction included by getModelFromHomology
- Acyl carrier protein + ATP + Hexadecanoate (n-C16:0) => AMP + Palmitoyl-ACP (n-C16:0ACP) + Diphosphate in the cytosol. Acyl-[acyl-carrier-protein] synthetase  (n-C16:0) (EC 6.2.1.20), encoded by ALW85_RS12630. Reaction included by getModelFromHomology
- Acyl carrier protein + ATP + Hexadecenoate (n-C16:1) => AMP + Cis-hexadec-9-enoyl-[acyl-carrier protein] (n-C16:1) + Diphosphate in the cytosol. Acyl-[acyl-carrier-protein] synthetase  (n-C16:1), encoded by ALW85_RS12630. Reaction included by getModelFromHomology
- Acyl carrier protein + ATP + Octadecenoate (n-C18:1) => AMP + Cis-octadec-11-enoyl-[acyl-carrier protein] (n-C18:1) + Diphosphate in the cytosol. Acyl-[acyl-carrier-protein] synthetase  (n-C18:1), encoded by ALW85_RS12630. Reaction included by getModelFromHomology
- Acyl carrier protein + ATP + Octadecanoate (n-C18:0) => AMP + Octadecanoyl-ACP (n-C18:0ACP) + Diphosphate in the cytosol. Acyl-[acyl-carrier-protein] synthetase  (n-C18:0) (EC 6.2.1.20), encoded by ALW85_RS12630. Reaction included by getModelFromHomology
- Acyl carrier protein + ATP + Dodecanoate (n-C12:0) => AMP + Dodecanoyl-ACP (n-C12:0ACP) + Diphosphate in the cytosol. Acyl-[acyl-carrier-protein] synthetase  (n-C12:0) (EC 6.2.1.), encoded by ALW85_RS12630. Reaction included by getModelFromHomology
- Acyl carrier protein + ATP + Decanoate (n-C10:0) => AMP + Decanoyl-ACP (n-C10:0ACP) + Diphosphate in the cytosol. Acyl-[acyl-carrier-protein] synthetase  (n-C10:0) (EC 6.2.1.20), encoded by ALW85_RS12630. Reaction included by getModelFromHomology
- Acyl carrier protein + ATP + Octanoate (n-C8:0) => AMP + Octanoyl-ACP (n-C8:0ACP) + Diphosphate in the cytosol. Acyl-[acyl-carrier-protein] synthetase  (n-C8:0) (EC 6.2.1.), encoded by ALW85_RS12630. Reaction included by getModelFromHomology
- H+ + NADPH + Trans-Dec-2-enoyl-[acyl-carrier protein] => Decanoyl-ACP (n-C10:0ACP) + NADP+ in the cytosol. Enoyl-[acyl-carrier-protein] reductase (NADPH) (n-C10:0) (EC 2.3.1.86), encoded by ALW85_RS11515. Reaction included by getModelFromHomology
- H+ + NADPH + Trans-Dodec-2-enoyl-[acyl-carrier protein] => Dodecanoyl-ACP (n-C12:0ACP) + NADP+ in the cytosol. Enoyl-[acyl-carrier-protein] reductase (NADPH) (n-C12:0) (EC 2.3.1.86), encoded by ALW85_RS11515. Reaction included by getModelFromHomology
- H+ + NADPH + Trans-3-cis-5-dodecenoyl-[acyl-carrier protein] => Cis-dodec-5-enoyl-[acyl-carrier protein] (n-C12:1) + NADP+ in the cytosol. Enoyl-[acyl-carrier-protein] reductase (NADPH) (n-C12:1) (EC 1.3.1.10), encoded by ALW85_RS11515. Reaction included by getModelFromHomology
- H+ + NADPH + Trans-Tetradec-2-enoyl-[acyl-carrier protein] => Myristoyl-ACP (n-C14:0ACP) + NADP+ in the cytosol. Enoyl-[acyl-carrier-protein] reductase (NADPH) (n-C14:0) (EC 2.3.1.86), encoded by ALW85_RS11515. Reaction included by getModelFromHomology
- H+ + NADPH + Trans-3-cis-7-myristoleoyl-[acyl-carrier protein] => NADP+ + Cis-tetradec-7-enoyl-[acyl-carrier protein] (n-C14:1) in the cytosol. Enoyl-[acyl-carrier-protein] reductase (NADPH) (n-C14:1) (EC 1.3.1.10), encoded by ALW85_RS11515. Reaction included by getModelFromHomology
- H+ + NADPH + Trans-Hexadec-2-enoyl-[acyl-carrier protein] => NADP+ + Palmitoyl-ACP (n-C16:0ACP) in the cytosol. Enoyl-[acyl-carrier-protein] reductase (NADPH) (n-C16:0) (EC 1.3.1.10), encoded by ALW85_RS11515. Reaction included by getModelFromHomology
- H+ + NADPH + Trans-3-cis-9-palmitoleoyl-[acyl-carrier protein] => Cis-hexadec-9-enoyl-[acyl-carrier protein] (n-C16:1) + NADP+ in the cytosol. Enoyl-[acyl-carrier-protein] reductase (NADPH) (n-C16:1) (EC 1.3.1.10), encoded by ALW85_RS11515. Reaction included by getModelFromHomology
- H+ + NADH + Trans-octadec-2-enoyl-[acyl-carrier protein] => NAD+ + Octadecanoyl-ACP (n-C18:0ACP) in the cytosol. Enoyl-[acyl-carrier-protein] reductase (NADH) (n-C18:0) (EC 1.3.1.9), encoded by ALW85_RS11515. Reaction included by getModelFromHomology
- H+ + NADPH + Trans-octadec-2-enoyl-[acyl-carrier protein] => NADP+ + Octadecanoyl-ACP (n-C18:0ACP) in the cytosol. Enoyl-[acyl-carrier-protein] reductase (NADPH) (n-C18:0) (EC 1.3.1.10), encoded by ALW85_RS11515. Reaction included by getModelFromHomology
- H+ + NADPH + Trans-3-cis-11-vacceoyl-[acyl-carrier protein] => NADP+ + Cis-octadec-11-enoyl-[acyl-carrier protein] (n-C18:1) in the cytosol. Enoyl-[acyl-carrier-protein] reductase (NADPH) (n-C18:1) (EC 1.3.1.10), encoded by ALW85_RS11515. Reaction included by getModelFromHomology
- But-2-enoyl-[acyl-carrier protein] + H+ + NADPH => Butyryl-ACP (n-C4:0ACP) + NADP+ in the cytosol. Enoyl-[acyl-carrier-protein] reductase (NADPH) (n-C4:0) (EC 2.3.1.86), encoded by ALW85_RS11515. Reaction included by getModelFromHomology
- H+ + NADPH + Trans-Hex-2-enoyl-[acyl-carrier protein] => Hexanoyl-ACP (n-C6:0ACP) + NADP+ in the cytosol. Enoyl-[acyl-carrier-protein] reductase (NADPH) (n-C6:0) (EC 2.3.1.86), encoded by ALW85_RS11515. Reaction included by getModelFromHomology
- H+ + NADPH + Trans-Oct-2-enoyl-[acyl-carrier protein] => NADP+ + Octanoyl-ACP (n-C8:0ACP) in the cytosol. Enoyl-[acyl-carrier-protein] reductase (NADPH) (n-C8:0) (EC 2.3.1.86), encoded by ALW85_RS11515. Reaction included by getModelFromHomology
- H2O + 1D-myo-Inositol 1-phosphate => Phosphate + Myo-Inositol in the cytosol. Myo-inositol 1-phosphatase (EC 3.1.3.25), encoded by (ALW85_RS04080) or (ALW85_RS10165). Reaction included by getModelFromHomology
- DTDP-4-dehydro-6-deoxy-D-glucose + L-Glutamate => 2-Oxoglutarate + DTDP-4-amino-4,6-dideoxy-D-galactose in the cytosol. DTDP-4-amino-4,6-dideoxy-D-glucose transaminase (EC 2.6.1.59), encoded by ALW85_RS11310. Reaction included by getModelFromHomology
- H2O + Undecaprenyl diphosphate => H+ + Phosphate + Undecaprenyl phosphate in the periplasm. Undecaprenyl-diphosphatase (periplasm), encoded by ALW85_RS00215. Reaction included by getModelFromHomology
- ATP [cytosol] + CoA [cytosol] + H+ [periplasm] + Hexadecanoate (n-C16:0) [periplasm] => AMP [cytosol] + H+ [cytosol] + Palmitoyl-CoA (n-C16:0CoA) [cytosol] + Diphosphate [cytosol]. Fatty-acid-CoA ligase (hexadecanoate transport via vectoral Co-A coupling), encoded by ALW85_RS12250 or ALW85_RS08650.
- ATP [cytosol] + CoA [cytosol] + H+ [periplasm] + Octadecanoate (n-C18:0) [periplasm] => AMP [cytosol] + H+ [cytosol] + Diphosphate [cytosol] + Stearoyl-CoA (n-C18:0CoA) [cytosol]. Fatty-acid-CoA ligase (octadecanoate transport via vectoral Co-A coupling), encoded by ALW85_RS08650 or ALW85_RS12250.
- ATP [cytosol] + CoA [cytosol] + H+ [periplasm] + Octanoate (n-C8:0) [periplasm] => AMP [cytosol] + H+ [cytosol] + Diphosphate [cytosol] + Octanoyl-CoA (n-C8:0CoA) [cytosol]. Fatty-acid-CoA ligase (octanoate transport via vectoral Co-A coupling), encoded by ALW85_RS12250 or ALW85_RS08650.
- ATP [cytosol] + CoA [cytosol] + H+ [periplasm] + Decanoate (n-C10:0) [periplasm] => AMP [cytosol] + H+ [cytosol] + Diphosphate [cytosol] + Decanoyl-CoA (n-C10:0CoA) [cytosol]. Fatty-acid-CoA ligase (decanoate transport via vectoral Co-A coupling), encoded by ALW85_RS12250 or ALW85_RS08650.
- ATP [cytosol] + CoA [cytosol] + H+ [periplasm] + Dodecanoate (n-C12:0) [periplasm] => AMP [cytosol] + H+ [cytosol] + Diphosphate [cytosol] + Dodecanoyl-CoA (n-C12:0CoA) [cytosol]. Fatty-acid-CoA ligase (dodecanoate transport via vectoral Co-A coupling), encoded by ALW85_RS08650 or ALW85_RS12250.
- ATP [cytosol] + CoA [cytosol] + H+ [periplasm] + Tetradecanoate (n-C14:0) [periplasm] => AMP [cytosol] + H+ [cytosol] + Diphosphate [cytosol] + Tetradecanoyl-CoA (n-C14:0CoA) [cytosol]. Fatty-acid-CoA ligase (tetradecanoate transport via vectoral Co-A coupling), encoded by ALW85_RS08650 or ALW85_RS12250.

Subsystem: Cell Envelope Biosynthesis